Purine catabolism in an organism or community that the file does not name
Subsystem of Lactobacillus sakei subsp sakei DSM 20017 JCM 1157 (complicatedZ/CGP), a genome-scale metabolic model of an organism or community that the file does not name. It holds 9 reactions and 9 genes.

1. 5aizc decarboxylase (5AIZCDC), EC 4.1.1.21
   5-amino-1-(5-phospho-D-ribosyl)imidazole-4-carboxylate + H+ => 5-amino-1-(5-phospho-D-ribosyl)imidazole + CO2  (cytosol)
   Genes: ((LEUCM_RS08915 or LEUCM_RS04490) and LEUCM_RS08920) or (LEUCM_RS08915 or LEUCM_RS04490) or LEUCM_RS08920
   MetaNetX MNXR81638

2. Adenosine Deaminase (ADA), EC 3.5.4.4
   Adenosine + H2O + H+ => Inosine + Ammonium  (cytosol)
   Genes: LEUCM_RS02385
   Rhea 24411; KEGG R01560; MetaNetX MNXR95432

3. Purine-Nucleoside Phosphorylase (Inosine) (PUNP5), EC 2.4.2.1, 2.4.2.15
   Inosine + phosphate <=> Hypoxanthine + alpha-D-Ribose 1-phosphate  (cytosol)
   Genes: LEUCM_RS08175
   Rhea 27649; KEGG R01863; MetaNetX MNXR103347

4. Purine-Nucleoside Phosphorylase (Deoxyinosine) (PUNP6), EC 2.4.2.1, 2.4.2.4
   Deoxyinosine + phosphate <=> 2-Deoxy-D-ribose 1-phosphate + Hypoxanthine  (cytosol)
   Genes: LEUCM_RS08175
   Rhea 27753; KEGG R02748; MetaNetX MNXR103348

5. Purine-Nucleoside Phosphorylase (Deoxyadenosine) (PUNP2), EC 2.4.2.1
   2-deoxyadenosine + phosphate <=> 2-Deoxy-D-ribose 1-phosphate + Adenine  (cytosol)
   Genes: LEUCM_RS08175
   Rhea 27745; KEGG R02557; MetaNetX MNXR103344

6. Purine-Nucleoside Phosphorylase (Deoxyguanosine) (PUNP4), EC 2.4.2.1, 2.4.2.4
   Deoxyguanosine + phosphate <=> 2-Deoxy-D-ribose 1-phosphate + Guanine  (cytosol)
   Genes: LEUCM_RS08175
   Rhea 27741; KEGG R01969; MetaNetX MNXR103346

7. Purine-Nucleoside Phosphorylase (Guanosine) (PUNP3), EC 2.4.2.1, 2.4.2.15
   Guanosine + phosphate <=> Guanine + alpha-D-Ribose 1-phosphate  (cytosol)
   Genes: LEUCM_RS08175
   Rhea 13236; KEGG R02147; MetaNetX MNXR103345

8. adenosine hydrolase (ADNUC), EC 3.2.2.8
   Adenosine + H2O => Adenine + D-ribose  (cytosol)
   Genes: LEUCM_RS09425 or LEUCM_RS01215
   MetaNetX MNXR68287

9. xanthine phosphoribosyltransferase (XPPT), EC 2.4.2.22, 2.4.2.8
   5-Phospho-alpha-D-ribose 1-diphosphate + Xanthine => Diphosphate + Xanthosine 5-phosphate  (cytosol)
   Genes: LEUCM_RS04255 or LEUCM_RS04485
   KEGG R02142; MetaNetX MNXR105243

Genes: LEUCM_RS08915, LEUCM_RS04490, LEUCM_RS08920, LEUCM_RS02385, LEUCM_RS09425, LEUCM_RS01215, LEUCM_RS08175, LEUCM_RS04255, LEUCM_RS04485